Cardiolipin Biosynthesis CL(10:0/12:0/13:0/14:0) (SMP0176464, PW178156)

Organism: Homo sapiens
Category: Metabolic

Summary:
Cardiolipin (CL) is an important component of the inner mitochondrial membrane where it constitutes about 20% of the total lipid composition. It is essential for the optimal function of numerous enzymes that are involved in mitochondrial energy metabolism (Wikipedia). Cardiolipin biosynthesis occurs mainly in the mitochondria, but there also exists an alternative synthesis route for CDP-diacylglycerol that takes place in the endoplasmic reticulum. This second route may supplement this pathway. All membrane-localized enzymes are coloured dark green in the image. First, dihydroxyacetone phosphate (or glycerone phosphate) from glycolysis is used by the cytosolic enzyme glycerol-3-phosphate dehydrogenase [NAD(+)] to synthesize sn-glycerol 3-phosphate. Second, the mitochondrial outer membrane enzyme glycerol-3-phosphate acyltransferase esterifies an acyl-group to the sn-1 position of sn-glycerol 3-phosphate to form 1-acyl-sn-glycerol 3-phosphate (lysophosphatidic acid or LPA). Third, the enzyme 1-acyl-sn-glycerol-3-phosphate acyltransferase converts LPA into phosphatidic acid (PA or 1,2-diacyl-sn-glycerol 3-phosphate) by esterifying an acyl-group to the sn-2 position of the glycerol backbone. PA is then transferred to the inner mitochondrial membrane to continue cardiolipin synthesis. Fourth, magnesium-dependent phosphatidate cytidylyltransferase catalyzes the conversion of PA into CDP-diacylglycerol. Fifth, CDP-diacylglycerol--glycerol-3-phosphate 3-phosphatidyltransferase synthesizes phosphatidylglycerophosphate (PGP). Sixth, phosphatidylglycerophosphatase and protein-tyrosine phosphatase dephosphorylates PGP to form phosphatidylglycerol (PG). Last, cardiolipin synthase catalyzes the synthesis of cardiolipin by transferring a phosphatidyl group from a second CDP-diacylglycerol to PG. It requires a divalent metal cation cofactor.

Proteins:
Glycerol-3-phosphate dehydrogenase [NAD(+)], cytoplasmic (GPD1, P21695); 1-Acyl-sn-glycerol-3-phosphate acyltransferase epsilon (AGPAT5, Q9NUQ2); Phosphatidate cytidylyltransferase 2 (CDS2, O95674); CDP-diacylglycerol--glycerol-3-phosphate 3-phosphatidyltransferase, mitochondrial (PGS1, Q32NB8); Phosphatidylglycerophosphatase and protein-tyrosine phosphatase 1 (PTPMT1, Q8WUK0); Cardiolipin synthase (CRLS1, Q9UJA2); Glycerol-3-phosphate acyltransferase

Genes in the diagram:
GPAM

Metabolites:
CDP-DG(10:0/12:0); Coenzyme A; Cytidine monophosphate; Cytidine triphosphate; Decanoyl-CoA; Dihydroxyacetone phosphate; Glycerol 3-phosphate; Hydrogen Ion; Lauroyl-CoA; LysoPA(10:0/0:0); NAD; NADH; PA(10:0/12:0); PG(16:0/16:0); PGP(10:0/12:0); Phosphate; Pyrophosphate; Water

Reactions among these elements:
1. Dihydroxyacetone phosphate + NADH => Glycerol 3-phosphate + NAD; catalysed by Glycerol-3-phosphate dehydrogenase [NAD(+)], cytoplasmic (GPD1)
2. Decanoyl-CoA + Glycerol 3-phosphate => Coenzyme A + LysoPA(10:0/0:0); catalysed by Glycerol-3-phosphate acyltransferase (GPAM), glycerol-3-phosphate acyltransferase
3. LysoPA(10:0/0:0) + Lauroyl-CoA => Coenzyme A + PA(10:0/12:0); catalysed by 1-Acyl-sn-glycerol-3-phosphate acyltransferase epsilon

References:
PMID 16678169, PMID 21173190, PMID 22409430, PMID 18238778, PMID 24549054, PMID 7772607, PMID 14702039, PMID 17974005